AGORA2 Escherichia coli KTE137: Glycerophospholipid metabolism (part 2 of 2)
Organism: Escherichia coli KTE137
204 reactions and 75 genes.

105. isotetradecanoyl-glycerol-3-phosphate O-acyltransferase (G3PATI14), EC 2.3.1.15
   Glycerol 3-phosphate + proton + fa1coa,Iso-C14:0 CoA Isotetradecanoyl-CoA => 1-isotetradecanoyl-sn-glycerol 3-phosphate (12-methyl-tridecanoyl, iso-C14) + Coenzyme A  (cytosol)
   Genes: (WP_001272796.1 or WIY_RS02460) or (WIY_RS17780 and WIY_RS07695)
   MetaNetX MNXR28664

106. isotetradecanoyl-1-acylglycerol-3-phosphate O-acyltransferase (ACOAAGPATI14), EC 2.3.1.51
   1-isotetradecanoyl-sn-glycerol 3-phosphate (12-methyl-tridecanoyl, iso-C14) + fa1coa,Iso-C14:0 CoA Isotetradecanoyl-CoA => Coenzyme A + proton + 1,2-diisotetradecanoyl-sn-glycerol 3-phosphate (12-methyl-tridecanoyl, iso-C14)  (cytosol)
   Genes: WP_000965712.1 or WIY_RS07945
   MetaNetX MNXR28673

107. isotetradecanoyl-phosphatidate cytidylyltransferase (DASYNI14), EC 2.7.7.41
   CTP + proton + 1,2-diisotetradecanoyl-sn-glycerol 3-phosphate (12-methyl-tridecanoyl, iso-C14) => CDP-1,2-diisotetradecanoylglycerol (12-methyl-tridecanoyl, iso-C14) + Diphosphate  (cytosol)
   Genes: WP_000922440.1 or WIY_RS16380 or WIY_RS21905
   MetaNetX MNXR80503

108. isotetradecanoyl-CDPdiacylglycerolsn-glycerol-3-phosphate 3-phosphatidyltransferase (PGSAI14), EC 2.7.8.5
   CDP-1,2-diisotetradecanoylglycerol (12-methyl-tridecanoyl, iso-C14) + Glycerol 3-phosphate => CMP + proton + Phosphatidylglycerophosphate (12-methyltridecanoyl, iso-C14)  (cytosol)
   Genes: WP_001160187.1 or WIY_RS13905 or WIY_RS16385
   MetaNetX MNXR28718

109. isotetradecanoyl-Phosphatidylglycerophosphate phosphohydrolase (PGPPI14), EC 3.1.3.27
   Water + Phosphatidylglycerophosphate (12-methyltridecanoyl, iso-C14) => Phosphatidylglycerol (12-methyltridecanoyl, iso-C14) + hydrogenphosphate  (cytosol)
   Genes: (WP_000154049.1 or WIY_RS20990) or (WIY_RS16765 or WP_001617571.1)
   MetaNetX MNXR28724

110. isotetradecanoyl-CDPdiacylglycerol-serine O-phosphatidyltransferase (PSSAI14), EC 2.7.8.8
   CDP-1,2-diisotetradecanoylglycerol (12-methyl-tridecanoyl, iso-C14) + L-serine => CMP + proton + Phosphatidylserine (12-methyl-tridecanoyl, iso-C14)  (cytosol)
   Genes: WIY_RS10000
   MetaNetX MNXR28685

111. isotetradecanoyl-phosphatidylserine decarboxylase (PSDI14), EC 4.1.1.65
   proton + Phosphatidylserine (12-methyl-tridecanoyl, iso-C14) => Carbon dioxide + Phosphatidylethanolamine (12-methyl-tridecanoyl, iso-C14)  (cytosol)
   Genes: WIY_RS01740
   MetaNetX MNXR28691

112. isopentadecanoyl-glycerol-3-phosphate O-acyltransferase (G3PATI15), EC 2.3.1.15
   Glycerol 3-phosphate + proton + fa3coa,Iso-C15:0 CoA Isopentadecanoyl-CoA => 1-isopentadecanoyl-sn-glycerol 3-phosphate (13-methyl-tetradecanoyl, iso-C15) + Coenzyme A  (cytosol)
   Genes: (WP_001272796.1 or WIY_RS02460) or (WIY_RS17780 and WIY_RS07695)
   MetaNetX MNXR28665

113. isopentadecanoyl-1-acylglycerol-3-phosphate O-acyltransferase (ACOAAGPATI15), EC 2.3.1.51
   1-isopentadecanoyl-sn-glycerol 3-phosphate (13-methyl-tetradecanoyl, iso-C15) + fa3coa,Iso-C15:0 CoA Isopentadecanoyl-CoA => Coenzyme A + proton + 1,2-diisopentadecanoyl-sn-glycerol 3-phosphate (13-methyl-tetradecanoyl, iso-C15)  (cytosol)
   Genes: WP_000965712.1 or WIY_RS07945
   MetaNetX MNXR28674

114. isopentadecanoyl-phosphatidate cytidylyltransferase (DASYNI15), EC 2.7.7.41
   CTP + proton + 1,2-diisopentadecanoyl-sn-glycerol 3-phosphate (13-methyl-tetradecanoyl, iso-C15) => CDP-1,2-diisopentadecanoylglycerol (13-methyl-tetradecanoyl, iso-C15) + Diphosphate  (cytosol)
   Genes: WP_000922440.1 or WIY_RS16380 or WIY_RS21905
   MetaNetX MNXR80504

115. isopentadecanoyl-CDPdiacylglycerolsn-glycerol-3-phosphate 3-phosphatidyltransferase (PGSAI15), EC 2.7.8.5
   CDP-1,2-diisopentadecanoylglycerol (13-methyl-tetradecanoyl, iso-C15) + Glycerol 3-phosphate => CMP + proton + Phosphatidylglycerophosphate (13-methyltetradecanoyl, iso-C15)  (cytosol)
   Genes: WP_001160187.1 or WIY_RS13905 or WIY_RS16385
   MetaNetX MNXR28719

116. isopentadecanoyl-Phosphatidylglycerophosphate phosphohydrolase (PGPPI15), EC 3.1.3.27
   Water + Phosphatidylglycerophosphate (13-methyltetradecanoyl, iso-C15) => Phosphatidylglycerol (13-methyltetradecanoyl, iso-C15) + hydrogenphosphate  (cytosol)
   Genes: (WP_000154049.1 or WIY_RS20990) or (WIY_RS16765 or WP_001617571.1)
   MetaNetX MNXR28725

117. isopentadecanoyl-CDPdiacylglycerol-serine O-phosphatidyltransferase (PSSAI15), EC 2.7.8.8
   CDP-1,2-diisopentadecanoylglycerol (13-methyl-tetradecanoyl, iso-C15) + L-serine => CMP + proton + Phosphatidylserine (13-methyl-tetradecanoyl, iso-C15)  (cytosol)
   Genes: WIY_RS10000
   MetaNetX MNXR28686

118. isopentadecanoyl-phosphatidylserine decarboxylase (PSDI15), EC 4.1.1.65
   proton + Phosphatidylserine (13-methyl-tetradecanoyl, iso-C15) => Carbon dioxide + Phosphatidylethanolamine (13-methyl-tetradecanoyl, iso-C15)  (cytosol)
   Genes: WIY_RS01740
   MetaNetX MNXR28692

119. isohexadecanoyl-glycerol-3-phosphate O-acyltransferase (G3PATI16), EC 2.3.1.15
   Glycerol 3-phosphate + proton + fa6coa,Iso-C16:0 CoA Isohexadecanoyl-CoA => 1-isohexadecanoyl-sn-glycerol 3-phosphate (14-methyl-pentadecanoyl, iso-C16) + Coenzyme A  (cytosol)
   Genes: (WIY_RS02460 or WP_001272796.1) or (WIY_RS07695 and WIY_RS17780)
   MetaNetX MNXR28667

120. isohexadecanoyl-1-acylglycerol-3-phosphate O-acyltransferase (ACOAAGPATI16), EC 2.3.1.51
   1-isohexadecanoyl-sn-glycerol 3-phosphate (14-methyl-pentadecanoyl, iso-C16) + fa6coa,Iso-C16:0 CoA Isohexadecanoyl-CoA => Coenzyme A + proton + 1,2-diisohexadecanoyl-sn-glycerol 3-phosphate (14-methyl-pentadecanoyl, iso-C16)  (cytosol)
   Genes: WIY_RS07945 or WP_000965712.1
   MetaNetX MNXR28676

121. isohexadecanoyl-phosphatidate cytidylyltransferase (DASYNI16), EC 2.7.7.41
   CTP + proton + 1,2-diisohexadecanoyl-sn-glycerol 3-phosphate (14-methyl-pentadecanoyl, iso-C16) => CDP-1,2-diisohexadecanoylglycerol (14-methyl-pentadecanoyl, iso-C16) + Diphosphate  (cytosol)
   Genes: WP_000922440.1 or WIY_RS16380 or WIY_RS21905
   MetaNetX MNXR80506

122. isohexadecanoyl-CDPdiacylglycerolsn-glycerol-3-phosphate 3-phosphatidyltransferase (PGSAI16), EC 2.7.8.5
   CDP-1,2-diisohexadecanoylglycerol (14-methyl-pentadecanoyl, iso-C16) + Glycerol 3-phosphate => CMP + proton + Phosphatidylglycerophosphate (14-methylpentadecanoyl, iso-C16)  (cytosol)
   Genes: WIY_RS16385 or WIY_RS13905 or WP_001160187.1
   MetaNetX MNXR28721

123. isohexadecanoyl-Phosphatidylglycerophosphate phosphohydrolase (PGPPI16), EC 3.1.3.27
   Water + Phosphatidylglycerophosphate (14-methylpentadecanoyl, iso-C16) => Phosphatidylglycerol (14-methylpentadecanoyl, iso-C16) + hydrogenphosphate  (cytosol)
   Genes: (WP_000154049.1 or WIY_RS20990) or (WP_001617571.1 or WIY_RS16765)
   MetaNetX MNXR28727

124. isohexadecanoyl-CDPdiacylglycerol-serine O-phosphatidyltransferase (PSSAI16), EC 2.7.8.8
   CDP-1,2-diisohexadecanoylglycerol (14-methyl-pentadecanoyl, iso-C16) + L-serine => CMP + proton + Phosphatidylserine (14-methyl-pentadecanoyl, iso-C16)  (cytosol)
   Genes: WIY_RS10000
   MetaNetX MNXR28688

125. isohexadecanoyl-phosphatidylserine decarboxylase (PSDI16), EC 4.1.1.65
   proton + Phosphatidylserine (14-methyl-pentadecanoyl, iso-C16) => Carbon dioxide + Phosphatidylethanolamine (14-methyl-pentadecanoyl, iso-C16)  (cytosol)
   Genes: WIY_RS01740
   MetaNetX MNXR28694

126. isoheptadecanoyl-glycerol-3-phosphate O-acyltransferase (G3PATI17), EC 2.3.1.15
   Glycerol 3-phosphate + fa11coa, Iso-C17:0 CoA Isoheptadecanoyl-CoA => 1-isoheptadecanoyl-sn-glycerol 3-phosphate (15-methyl-hexadecanoyl, iso-C17) + Coenzyme A  (cytosol)
   Genes: (WIY_RS02460 or WP_001272796.1) or (WIY_RS07695 and WIY_RS17780)
   MetaNetX MNXR28662

127. isoheptadecanoyl-1-acylglycerol-3-phosphate O-acyltransferase (ACOAAGPATI17), EC 2.3.1.51
   1-isoheptadecanoyl-sn-glycerol 3-phosphate (15-methyl-hexadecanoyl, iso-C17) + fa11coa, Iso-C17:0 CoA Isoheptadecanoyl-CoA => Coenzyme A + 1,2-diisoheptadecanoyl-sn-glycerol 3-phosphate (15-methyl-hexadecanoyl, iso-C17)  (cytosol)
   Genes: WP_000965712.1 or WIY_RS07945
   MetaNetX MNXR28672

128. isoheptadecanoyl-phosphatidate cytidylyltransferase (DASYNI17), EC 2.7.7.41
   CTP + proton + 1,2-diisoheptadecanoyl-sn-glycerol 3-phosphate (15-methyl-hexadecanoyl, iso-C17) => CDP-1,2-diisoheptadecanoylglycerol (15-methyl-hexadecanoyl, iso-C17) + Diphosphate  (cytosol)
   Genes: WP_000922440.1 or WIY_RS16380 or WIY_RS21905
   MetaNetX MNXR80501

129. isoheptadecanoyl-CDPdiacylglycerolsn-glycerol-3-phosphate 3-phosphatidyltransferase (PGSAI17), EC 2.7.8.5
   CDP-1,2-diisoheptadecanoylglycerol (15-methyl-hexadecanoyl, iso-C17) + Glycerol 3-phosphate => CMP + proton + Phosphatidylglycerophosphate (15-methyl-hexadecanoyl, iso-C17)  (cytosol)
   Genes: WIY_RS16385 or WIY_RS13905 or WP_001160187.1
   MetaNetX MNXR28716

130. isoheptadecanoyl-Phosphatidylglycerophosphate phosphohydrolase (PGPPI17), EC 3.1.3.27
   Water + Phosphatidylglycerophosphate (15-methyl-hexadecanoyl, iso-C17) => Phosphatidylglycerol (15-methyl-hexadecanoyl, iso-C17) + hydrogenphosphate  (cytosol)
   Genes: (WIY_RS20990 or WP_000154049.1) or (WIY_RS16765 or WP_001617571.1)
   MetaNetX MNXR28722

131. isoheptadecanoyl-CDPdiacylglycerol-serine O-phosphatidyltransferase (PSSAI17), EC 2.7.8.8
   CDP-1,2-diisoheptadecanoylglycerol (15-methyl-hexadecanoyl, iso-C17) + L-serine => CMP + proton + Phosphatidylserine (15-methyl-hexadecanoyl, iso-C17)  (cytosol)
   Genes: WIY_RS10000
   MetaNetX MNXR28683

132. isoheptadecanoyl-phosphatidylserine decarboxylase (PSDI17), EC 4.1.1.65
   proton + Phosphatidylserine (15-methyl-hexadecanoyl, iso-C17) => Carbon dioxide + Phosphatidylethanolamine (15-methyl-hexadecanoyl, iso-C17)  (cytosol)
   Genes: WIY_RS01740
   MetaNetX MNXR28689

133. Glycerol-3-Phosphate Dehydrogenase (NAD) (G3PD1), EC 1.1.1.94
   Glycerol 3-phosphate + Nicotinamide adenine dinucleotide <=> Dihydroxyacetone phosphate + proton + Nicotinamide adenine dinucleotide - reduced  (cytosol)
   Genes: WIY_RS04790 or WIY_RS04790
   MetaNetX MNXR2438

134. Alkaline Phosphatase (ALKP), EC 3.1.3.1
   Dihydroxyacetone phosphate + Water => glycerone + hydrogenphosphate  (cytosol)
   Genes: (WIY_RS21155 or WP_001304842.1) or WP_000114254.1
   MetaNetX MNXR662

135. Acyl-CoA:glycerone-phosphate O-acyltransferase (GPOAT)
   Acyl coenzyme A + Dihydroxyacetone phosphate <=> 1-acylglycerone 3-phosphate(2-) + Coenzyme A + proton  (cytosol)
   Genes: WP_001122785.1 or WIY_RS02635

136. glycerol-3-phosphate dehydrogenase (NADP) (G3PD2), EC 1.1.1.94
   Glycerol 3-phosphate + Nicotinamide adenine dinucleotide phosphate => Dihydroxyacetone phosphate + proton + Nicotinamide adenine dinucleotide phosphate - reduced  (cytosol)
   Genes: WIY_RS04790 or WIY_RS04790
   Rhea 11099; KEGG R00844; MetaNetX MNXR99877

137. glycerol-3-phosphate dehydrogenase (ubiquinone-8) (G3PD5), EC 1.1.99.5
   Glycerol 3-phosphate + Ubiquinone-8 => Dihydroxyacetone phosphate + Ubiquinol-8  (cytosol)
   Genes: WP_000448156.1
   MetaNetX MNXR69074

138. glycerol-3-phosphate dehydrogenase (menaquinone-8) (G3PD6), EC 1.1.99.5
   Glycerol 3-phosphate + Menaquinone 8 => Dihydroxyacetone phosphate + Menaquinol 8  (cytosol)
   Genes: WIY_RS05965 or (WIY_RS11775 and (WIY_RS11770 or WP_001209933.1))
   MetaNetX MNXR26706

139. glycerol-3-phosphate dehydrogenase (demethylmenaquinone-8) (G3PD7), EC 1.1.99.5
   2-Demethylmenaquinone 8 + Glycerol 3-phosphate => 2-Demethylmenaquinol 8 + Dihydroxyacetone phosphate  (cytosol)
   Genes: WIY_RS05965 or (WIY_RS11775 and (WIY_RS11770 or WP_001209933.1))
   MetaNetX MNXR69075

140. glycerol 3 phosphate dehydrogenase FAD irreversible (G3PD8i)
   Flavin adenine dinucleotide oxidized + Glycerol 3-phosphate => Dihydroxyacetone phosphate + Flavin adenine dinucleotide reduced  (cytosol)
   Genes: (WIY_RS11770 or WP_001209933.1) or WIY_RS05965 or WIY_RS11775 or WP_000448156.1

141. Phosphatidylserine syntase (n-C14:0) (PSSA140), EC 2.7.8.8
   CDP-1,2-ditetradecanoylglycerol + L-serine => CMP + proton + phosphatidylserine (ditetradecanoyl, n-C14:0)  (cytosol)
   Genes: WIY_RS10000
   MetaNetX MNXR69813

142. Phosphatidylserine decarboxylase (n-C14:0) (PSD140), EC 4.1.1.65
   proton + phosphatidylserine (ditetradecanoyl, n-C14:0) => Carbon dioxide + phosphatidylethanolamine (ditetradecanoyl, n-C14:0)  (cytosol)
   Genes: WIY_RS01740
   MetaNetX MNXR69802

143. N-Acyl-L-amino-acid amidohydrolase (ALAAH)
   N-Acyl-L-amino acid + Water <=> R total + proton + L-2-Amino acid  (cytosol)
   Genes: WP_001277797.1

144. 6-carboxyhexanoate-CoA ligase (CHCOAL), EC 6.2.1.14
   ATP + Coenzyme A + Pimelate => AMP + Pimeloyl-CoA + Diphosphate  (cytosol)
   MetaNetX MNXR1141

145. diacylglycerol kinase (n-C12:0) (DAGK120), EC 2.7.1.107
   1,2-Diacyl-sn-glycerol (didodecanoyl, n-C12:0) + ATP => ADP + proton + 1,2-didodecanoyl-sn-glycerol 3-phosphate  (cytosol)
   Genes: WP_000002907.1 or WIY_RS02455
   MetaNetX MNXR94179

146. diacylglycerol kinase (n-C14:0) (DAGK140), EC 2.7.1.107
   1,2-Diacyl-sn-glycerol (ditetradecanoyl, n-C14:0) + ATP => ADP + proton + 1,2-ditetradecanoyl-sn-glycerol 3-phosphate  (cytosol)
   Genes: WIY_RS02455 or WP_000002907.1
   MetaNetX MNXR94180

147. diacylglycerol kinase (n-C14:1) (DAGK141), EC 2.7.1.107
   1,2-Diacyl-sn-glycerol (ditetradec-7-enoyl, n-C14:1) + ATP => ADP + proton + 1,2-ditetradec-7-enoyl-sn-glycerol 3-phosphate  (cytosol)
   Genes: WIY_RS02455 or WP_000002907.1
   MetaNetX MNXR94181

148. diacylglycerol kinase (n-C16:0) (DAGK160), EC 2.7.1.107
   1,2-Diacyl-sn-glycerol (dihexadecanoyl, n-C16:0) + ATP => ADP + proton + 1,2-dihexadecanoyl-sn-glycerol 3-phosphate  (cytosol)
   Genes: WP_000002907.1 or WIY_RS02455
   MetaNetX MNXR82117

149. diacylglycerol kinase (n-C16:1) (DAGK161), EC 2.7.1.107
   1,2-Diacyl-sn-glycerol (dihexadec-9-enoyl, n-C16:1) + ATP => ADP + proton + 1,2-dihexadec-9-enoyl-sn-glycerol 3-phosphate  (cytosol)
   Genes: WIY_RS02455 or WP_000002907.1
   MetaNetX MNXR94182

150. diacylglycerol kinase (n-C18:0) (DAGK180), EC 2.7.1.107
   1,2-Diacyl-sn-glycerol (dioctadecanoyl, n-C18:0) + ATP => ADP + proton + 1,2-dioctadecanoyl-sn-glycerol 3-phosphate  (cytosol)
   Genes: WIY_RS02455 or WP_000002907.1
   MetaNetX MNXR94183

151. diacylglycerol kinase (n-C18:1) (DAGK181), EC 2.7.1.107
   1,2-Diacyl-sn-glycerol (dioctadec-11-enoyl, n-C18:1) + ATP => ADP + proton + 1,2-dioctadec-11-enoyl-sn-glycerol 3-phosphate  (cytosol)
   Genes: WP_000002907.1 or WIY_RS02455
   MetaNetX MNXR94184

152. Ethanolamine-Phosphate Cytidylyltransferase (EPCTX), EC 2.7.7.14
   (2-Aminoethyl)phosphonate + CTP + proton => CMP-2-aminoethylphosphonate + Diphosphate  (cytosol)
   Genes: WIY_RS19815

153. Glycerophosphodiester Phosphodiesterase (Glycerophosphocholine) (GPDDA1), EC 3.1.4.2, 3.1.4.46
   sn-Glycero-3-phosphocholine + Water => Choline + Glycerol 3-phosphate + proton  (cytosol)
   Genes: (WP_000779093.1 or WIY_RS05815 or WP_000073572.1) or WIY_RS11785
   Rhea 16064; KEGG R01030; MetaNetX MNXR100410

154. Choline dehydrogenase (NADP) (CHOLDH)
   Choline + Nicotinamide adenine dinucleotide phosphate <=> betaine aldehyde + proton + Nicotinamide adenine dinucleotide phosphate - reduced  (cytosol)
   Genes: WIY_RS05050 or WIY_RS16950 or WP_000737369.1 or WIY_RS21340 or WIY_RS15955 or WIY_RS01200 or WP_000234746.1 or WIY_RS03305 or WIY_RS19645 or WP_001528388.1

155. Phosphatidylcholine:Sterol O-Acyltransferase (HMR_0634), EC 2.3.1.43
   cholesterol + Phosphatidylcholine => lysophosphatidylcholine + cholesterol ester  (cytosol)
   Genes: WP_000638120.1 or WP_000524962.1 or WIY_RS19215
   Rhea 21207; KEGG R02114

156. Lysolecithin 2,3-acylmutase (LPCHOL23AM)
   2-Acyl-Sn-Glycero-3-Phosphocholine <=> lysophosphatidylcholine  (cytosol)
   Genes: WP_000071137.1 or WIY_RS07170

157. anteisoheptadecanoyl-Diacylglycerol kinase (IAHDGK), EC 2.7.1.107
   1,2-Dianteisoheptadecanoyl-sn-glycerol + ATP => ADP + proton + 1,2-dianteisoheptadecanoyl-sn-glycerol 3-phosphate (14-methyl-hexadecanoyl, anteiso-C17)  (cytosol)
   Genes: WIY_RS02455 or WP_000002907.1
   MetaNetX MNXR28711

158. anteisopentadecanoyl-Diacylglycerol kinase (IAPDGK), EC 2.7.1.107
   1,2-Dianteisopentadecanoyl-sn-glycerol + ATP => ADP + proton + 1,2-dianteisopentadecanoyl-sn-glycerol 3-phosphate (12-methyl-tetradecanoyl, anteiso-C15)  (cytosol)
   Genes: WIY_RS02455 or WP_000002907.1
   MetaNetX MNXR28714

159. isoheptadecanoyl-Diacylglycerol kinase (IHDGK), EC 2.7.1.107
   1,2-Diisoheptadecanoyl-sn-glycerol + ATP => ADP + proton + 1,2-diisoheptadecanoyl-sn-glycerol 3-phosphate (15-methyl-hexadecanoyl, iso-C17)  (cytosol)
   Genes: WIY_RS02455 or WP_000002907.1
   MetaNetX MNXR28710

160. isohexadecanoyl-Diacylglycerol kinase (IHXDGK), EC 2.7.1.107
   1,2-Diisohexadecanoyl-sn-glycerol + ATP => ADP + proton + 1,2-diisohexadecanoyl-sn-glycerol 3-phosphate (14-methyl-pentadecanoyl, iso-C16)  (cytosol)
   Genes: WIY_RS02455 or WP_000002907.1
   MetaNetX MNXR28715

161. isopentadecanoyl-Diacylglycerol kinase (IPDGK), EC 2.7.1.107
   1,2-Diisopentadecanoyl-sn-glycerol + ATP => ADP + proton + 1,2-diisopentadecanoyl-sn-glycerol 3-phosphate (13-methyl-tetradecanoyl, iso-C15)  (cytosol)
   Genes: WIY_RS02455 or WP_000002907.1
   MetaNetX MNXR28713

162. isotetradecanoyl-Diacylglycerol kinase (ITDGK), EC 2.7.1.107
   1,2-Diisotetradecanoyl-sn-glycerol + ATP => ADP + proton + 1,2-diisotetradecanoyl-sn-glycerol 3-phosphate (12-methyl-tridecanoyl, iso-C14)  (cytosol)
   Genes: WIY_RS02455 or WP_000002907.1
   MetaNetX MNXR28712

163. Lysophospholipase L1 (2-acylglycerophosphoethanolamine, n-C12:0) (LPLIPAL1E120), EC 3.1.1.5
   1-Acyl-sn-glycero-3-phosphoethanolamine (n-C12:0) + Water => laurate + sn-Glycero-3-phosphoethanolamine + proton  (cytosol)
   Genes: WP_000487654.1 or WIY_RS03660
   MetaNetX MNXR94194

164. Glycerophosphodiester phosphodiesterase (Glycerophosphoethanolamine) (GPDDA2), EC 3.1.4.46
   sn-Glycero-3-phosphoethanolamine + Water => Ethanolamine + Glycerol 3-phosphate + proton  (cytosol)
   Genes: (WP_000073572.1 or WIY_RS05815 or WP_000779093.1) or WIY_RS11785
   MetaNetX MNXR2803

165. Lysophospholipase L1 (2-acylglycerophosphoethanolamine, n-C14:0) (LPLIPAL1E140), EC 3.1.1.5
   1-Acyl-sn-glycero-3-phosphoethanolamine (n-C14:0) + Water => sn-Glycero-3-phosphoethanolamine + proton + tetradecanoate (n-C14:0)  (cytosol)
   Genes: WP_000487654.1 or WIY_RS03660
   MetaNetX MNXR3277

166. Lysophospholipase L1 (2-acylglycerophosphoethanolamine, n-C14:1) (LPLIPAL1E141), EC 3.1.1.5
   1-Acyl-sn-glycero-3-phosphoethanolamine (n-C14:1) + Water => sn-Glycero-3-phosphoethanolamine + proton + tetradecenoate (n-C14:1)  (cytosol)
   Genes: WP_000487654.1 or WIY_RS03660
   MetaNetX MNXR94195

167. Lysophospholipase L1 (2-acylglycerophosphoethanolamine, n-C16:0) (LPLIPAL1E160), EC 3.1.1.5
   1-Acyl-sn-glycero-3-phosphoethanolamine (n-C16:0) + Water => sn-Glycero-3-phosphoethanolamine + proton + Hexadecanoate (n-C16:0)  (cytosol)
   Genes: WP_000487654.1 or WIY_RS03660
   MetaNetX MNXR3279

168. Lysophospholipase L1 (2-acylglycerophosphoethanolamine, n-C16:1) (LPLIPAL1E161), EC 3.1.1.5
   1-Acyl-sn-glycero-3-phosphoethanolamine (n-C16:1) + Water => sn-Glycero-3-phosphoethanolamine + proton + Hexadecenoate (n-C16:1)  (cytosol)
   Genes: WIY_RS03660 or WP_000487654.1
   MetaNetX MNXR94196

169. Lysophospholipase L1 (2-acylglycerophosphoethanolamine, n-C18:0) (LPLIPAL1E180), EC 3.1.1.5
   1-Acyl-sn-glycero-3-phosphoethanolamine (n-C18:0) + Water => sn-Glycero-3-phosphoethanolamine + proton + octadecanoate (n-C18:0)  (cytosol)
   Genes: WP_000487654.1 or WIY_RS03660
   MetaNetX MNXR80382

170. Lysophospholipase L1 (2-acylglycerophosphoethanolamine, n-C18:1) (LPLIPAL1E181), EC 3.1.1.5
   1-Acyl-sn-glycero-3-phosphoethanolamine (n-C18:1) + Water => sn-Glycero-3-phosphoethanolamine + proton + octadecenoate (n-C18:1)  (cytosol)
   Genes: WP_000487654.1 or WIY_RS03660
   MetaNetX MNXR80383

171. Lysophospholipase L1 (2-acylglycerophosphoglycerol, n-C12:0) (LPLIPAL1G120), EC 3.1.1.5
   1-Acyl-sn-glycero-3-phosphoglycerol (n-C12:0) + Water => laurate + Glycerophosphoglycerol + proton  (cytosol)
   Genes: WP_000487654.1 or WIY_RS03660
   MetaNetX MNXR94197

172. Glycerophosphodiester phosphodiesterase (Glycerophosphoglycerol) (GPDDA4), EC 3.1.4.46
   Glycerophosphoglycerol + Water => Glycerol 3-phosphate + Glycerol + proton  (cytosol)
   Genes: (WP_000073572.1 or WIY_RS05815 or WP_000779093.1) or WIY_RS11785
   MetaNetX MNXR69183

173. Lysophospholipase L1 (2-acylglycerophosphoglycerol, n-C14:0) (LPLIPAL1G140), EC 3.1.1.5
   1-Acyl-sn-glycero-3-phosphoglycerol (n-C14:0) + Water => Glycerophosphoglycerol + proton + tetradecanoate (n-C14:0)  (cytosol)
   Genes: WIY_RS03660 or WP_000487654.1
   MetaNetX MNXR94198

174. Lysophospholipase L1 (2-acylglycerophosphoglycerol, n-C14:1) (LPLIPAL1G141), EC 3.1.1.5
   1-Acyl-sn-glycero-3-phosphoglycerol (n-C14:1) + Water => Glycerophosphoglycerol + proton + tetradecenoate (n-C14:1)  (cytosol)
   Genes: WP_000487654.1 or WIY_RS03660
   MetaNetX MNXR94199

175. Lysophospholipase L1 (2-acylglycerophosphoglycerol, n-C16:0) (LPLIPAL1G160), EC 3.1.1.5
   1-Acyl-sn-glycero-3-phosphoglycerol (n-C16:0) + Water => Glycerophosphoglycerol + proton + Hexadecanoate (n-C16:0)  (cytosol)
   Genes: WIY_RS03660 or WP_000487654.1
   MetaNetX MNXR94200

176. Lysophospholipase L1 (2-acylglycerophosphoglycerol, n-C16:1) (LPLIPAL1G161), EC 3.1.1.5
   1-Acyl-sn-glycero-3-phosphoglycerol (n-C16:1) + Water => Glycerophosphoglycerol + proton + Hexadecenoate (n-C16:1)  (cytosol)
   Genes: WIY_RS03660 or WP_000487654.1
   MetaNetX MNXR94201

177. Lysophospholipase L1 (2-acylglycerophosphoglycerol, n-C18:0) (LPLIPAL1G180), EC 3.1.1.5
   1-Acyl-sn-glycero-3-phosphoglycerol (n-C18:0) + Water => Glycerophosphoglycerol + proton + octadecanoate (n-C18:0)  (cytosol)
   Genes: WP_000487654.1 or WIY_RS03660
   MetaNetX MNXR94202

178. Lysophospholipase L1 (2-acylglycerophosphoglycerol, n-C18:1) (LPLIPAL1G181), EC 3.1.1.5
   1-Acyl-sn-glycero-3-phosphoglycerol (n-C18:1) + Water => Glycerophosphoglycerol + proton + octadecenoate (n-C18:1)  (cytosol)
   Genes: WIY_RS03660 or WP_000487654.1
   MetaNetX MNXR69346

179. Lysophospholipase L2 (2-acylglycerophosphotidate, n-C12:0) (LPLIPAL2A120), EC 3.1.1.5
   2-dodecanoyl-sn-glycerol 3-phosphate + Water => laurate + Glycerol 3-phosphate + 2 proton  (cytosol)
   Genes: WP_000487654.1 or WIY_RS03660
   MetaNetX MNXR69347

180. Lysophospholipase L2 (2-acylglycerophosphotidate, n-C14:0) (LPLIPAL2A140), EC 3.1.1.5
   2-tetradecanoyl-sn-glycerol 3-phosphate + Water => Glycerol 3-phosphate + 2 proton + tetradecanoate (n-C14:0)  (cytosol)
   Genes: WP_000487654.1 or WIY_RS03660
   MetaNetX MNXR69348

181. Lysophospholipase L2 (2-acylglycerophosphotidate, n-C14:1) (LPLIPAL2A141), EC 3.1.1.5
   2-tetradec-7-enoyl-sn-glycerol 3-phosphate + Water => Glycerol 3-phosphate + 2 proton + tetradecenoate (n-C14:1)  (cytosol)
   Genes: WIY_RS03660 or WP_000487654.1
   MetaNetX MNXR69349

182. Lysophospholipase L2 (2-acylglycerophosphotidate, n-C16:0) (LPLIPAL2A160), EC 3.1.1.5
   2-hexadecanoyl-sn-glycerol 3-phosphate + Water => Glycerol 3-phosphate + 2 proton + Hexadecanoate (n-C16:0)  (cytosol)
   Genes: WP_000487654.1 or WIY_RS03660
   MetaNetX MNXR83224

183. Lysophospholipase L2 (2-acylglycerophosphotidate, n-C16:1) (LPLIPAL2A161), EC 3.1.1.5
   2-hexadec-9-enoyl-sn-glycerol 3-phosphate + Water => Glycerol 3-phosphate + 2 proton + Hexadecenoate (n-C16:1)  (cytosol)
   Genes: WIY_RS03660 or WP_000487654.1
   MetaNetX MNXR80385

184. Lysophospholipase L2 (2-acylglycerophosphotidate, n-C18:0) (LPLIPAL2A180), EC 3.1.1.5
   2-octadecanoyl-sn-glycerol 3-phosphate + Water => Glycerol 3-phosphate + 2 proton + octadecanoate (n-C18:0)  (cytosol)
   Genes: WP_000487654.1 or WIY_RS03660
   MetaNetX MNXR83225

185. Lysophospholipase L2 (2-acylglycerophosphotidate, n-C18:1) (LPLIPAL2A181), EC 3.1.1.5
   2-octadec-11-enoyl-sn-glycerol 3-phosphate + Water => Glycerol 3-phosphate + 2 proton + octadecenoate (n-C18:1)  (cytosol)
   Genes: WIY_RS03660 or WP_000487654.1
   MetaNetX MNXR69352

186. Lysophospholipase L2 (2-acylglycerophosphoethanolamine, n-C12:0) (LPLIPAL2E120), EC 3.1.1.5
   2-Acyl-sn-glycero-3-phosphoethanolamine (n-C12:0) + Water => laurate + sn-Glycero-3-phosphoethanolamine + proton  (cytosol)
   Genes: WIY_RS03660 or WP_000487654.1
   MetaNetX MNXR94217

187. Lysophospholipase L2 (2-acylglycerophosphoethanolamine, n-C14:0) (LPLIPAL2E140), EC 3.1.1.5
   2-Acyl-sn-glycero-3-phosphoethanolamine (n-C14:0) + Water => sn-Glycero-3-phosphoethanolamine + proton + tetradecanoate (n-C14:0)  (cytosol)
   Genes: WIY_RS03660 or WP_000487654.1
   MetaNetX MNXR3312

188. Lysophospholipase L2 (2-acylglycerophosphoethanolamine, n-C14:1) (LPLIPAL2E141), EC 3.1.1.5
   2-Acyl-sn-glycero-3-phosphoethanolamine (n-C14:1) + Water => sn-Glycero-3-phosphoethanolamine + proton + tetradecenoate (n-C14:1)  (cytosol)
   Genes: WP_000487654.1 or WIY_RS03660
   MetaNetX MNXR94218

189. Lysophospholipase L2 (2-acylglycerophosphoethanolamine, n-C16:0) (LPLIPAL2E160), EC 3.1.1.5
   2-Acyl-sn-glycero-3-phosphoethanolamine (n-C16:0) + Water => sn-Glycero-3-phosphoethanolamine + proton + Hexadecanoate (n-C16:0)  (cytosol)
   Genes: WP_000487654.1 or WIY_RS03660
   MetaNetX MNXR69370

190. Lysophospholipase L2 (2-acylglycerophosphoethanolamine, n-C16:1) (LPLIPAL2E161), EC 3.1.1.5
   2-Acyl-sn-glycero-3-phosphoethanolamine (n-C16:1) + Water => sn-Glycero-3-phosphoethanolamine + proton + Hexadecenoate (n-C16:1)  (cytosol)
   Genes: WIY_RS03660 or WP_000487654.1
   MetaNetX MNXR94219

191. Lysophospholipase L2 (2-acylglycerophosphoethanolamine, n-C18:0) (LPLIPAL2E180), EC 3.1.1.5
   2-Acyl-sn-glycero-3-phosphoethanolamine (n-C18:0) + Water => sn-Glycero-3-phosphoethanolamine + proton + octadecanoate (n-C18:0)  (cytosol)
   Genes: WP_000487654.1 or WIY_RS03660
   MetaNetX MNXR69371

192. Lysophospholipase L2 (2-acylglycerophosphoethanolamine, n-C18:1) (LPLIPAL2E181), EC 3.1.1.5
   2-Acyl-sn-glycero-3-phosphoethanolamine (n-C18:1) + Water => sn-Glycero-3-phosphoethanolamine + proton + octadecenoate (n-C18:1)  (cytosol)
   Genes: WP_000487654.1 or WIY_RS03660
   MetaNetX MNXR94220

193. Lysophospholipase L2 (2-acylglycerophosphoglycerol, n-C12:0) (LPLIPAL2G120), EC 3.1.1.5
   2-Acyl-sn-glycero-3-phosphoglycerol (n-C12:0) + Water => laurate + Glycerophosphoglycerol + proton  (cytosol)
   Genes: WP_000487654.1 or WIY_RS03660
   MetaNetX MNXR94221

194. Lysophospholipase L2 (2-acylglycerophosphoglycerol, n-C14:0) (LPLIPAL2G140), EC 3.1.1.5
   2-Acyl-sn-glycero-3-phosphoglycerol (n-C14:0) + Water => Glycerophosphoglycerol + proton + tetradecanoate (n-C14:0)  (cytosol)
   Genes: WIY_RS03660 or WP_000487654.1
   MetaNetX MNXR94222

195. Lysophospholipase L2 (2-acylglycerophosphoglycerol, n-C14:1) (LPLIPAL2G141), EC 3.1.1.5
   2-Acyl-sn-glycero-3-phosphoglycerol (n-C14:1) + Water => Glycerophosphoglycerol + proton + tetradecenoate (n-C14:1)  (cytosol)
   Genes: WIY_RS03660 or WP_000487654.1
   MetaNetX MNXR94223

196. Lysophospholipase L2 (2-acylglycerophosphoglycerol, n-C16:0) (LPLIPAL2G160), EC 3.1.1.5
   2-Acyl-sn-glycero-3-phosphoglycerol (n-C16:0) + Water => Glycerophosphoglycerol + proton + Hexadecanoate (n-C16:0)  (cytosol)
   Genes: WP_000487654.1 or WIY_RS03660
   MetaNetX MNXR94224

197. Lysophospholipase L2 (2-acylglycerophosphoglycerol, n-C16:1) (LPLIPAL2G161), EC 3.1.1.5
   2-Acyl-sn-glycero-3-phosphoglycerol (n-C16:1) + Water => Glycerophosphoglycerol + proton + Hexadecenoate (n-C16:1)  (cytosol)
   Genes: WIY_RS03660 or WP_000487654.1
   MetaNetX MNXR94225

198. Lysophospholipase L2 (2-acylglycerophosphoglycerol, n-C18:0) (LPLIPAL2G180), EC 3.1.1.5
   2-Acyl-sn-glycero-3-phosphoglycerol (n-C18:0) + Water => Glycerophosphoglycerol + proton + octadecanoate (n-C18:0)  (cytosol)
   Genes: WIY_RS03660 or WP_000487654.1
   MetaNetX MNXR94226

199. Lysophospholipase L2 (2-acylglycerophosphoglycerol, n-C18:1) (LPLIPAL2G181), EC 3.1.1.5
   2-Acyl-sn-glycero-3-phosphoglycerol (n-C18:1) + Water => Glycerophosphoglycerol + proton + octadecenoate (n-C18:1)  (cytosol)
   Genes: WP_000487654.1 or WIY_RS03660
   MetaNetX MNXR94227

200. Serine-phosphoethanolamine ethanolaminephosphohydrolase (SERPEAPH)
   Water + Serine phosphoethanolamine <=> O-phosphonatoethanaminium(1-) + proton + L-serine  (cytosol)
   Genes: WIY_RS07845

201. Phosphoethanolamine Cytidyltransferase (PETHCT), EC 2.7.7.14
   CTP + O-phosphonatoethanaminium(1-) + proton => CDP-ethanolamine(1-) + Diphosphate  (cytosol)
   Genes: WIY_RS19815
   Rhea 24595; KEGG R02038; MetaNetX MNXR102498

202. Alkyl Acylglycerol Phosphoethanolamine Transferase (AGLPET)
   1-alkyl 2-acylglycerol + CDP-ethanolamine(1-) + proton => 1-alkyl 2-acylglycerol 3-phosphoethanolamine + CMP + Water  (cytosol)
   Genes: WIY_RS22360 or WP_000964134.1

203. S-Adenosyl-L-Methionine:Ethanolamine-Phosphate N-Methyltransferase (r0480), EC 2.1.1.103
   S-Adenosyl-L-methionine + O-phosphonatoethanaminium(1-) <=> N-methylethanolaminium phosphate(1-) + S-Adenosyl-L-homocysteine + proton  (cytosol)
   Genes: WP_000139093.1
   KEGG R02037; MetaNetX MNXR105345

204. CTP:N-methylethanolamine-phosphate cytidylyltransferase (MEAPCT)
   N-methylethanolaminium phosphate(1-) + CTP + proton <=> CDP-N-methylethanolamine + Diphosphate  (cytosol)
   Genes: WIY_RS09385 or WP_000246149.1